Cardiolipin Biosynthesis CL(14:1(11Z)/16:1(9Z)/16:1(9Z)/20:1(13Z)) (SMP0009317, PW010175)

Organism: Saccharomyces cerevisiae
Category: Metabolic

Reactions:
1. Hydrogen Ion + Glycerone phosphate + NADPH => NADP + Glycerol 3-phosphate
2. (2E)-Hexadecenoyl-CoA + Glycerol 3-phosphate => Coenzyme A + 1-palmitoylglycerol 3-phosphate; catalysed by Glycerol-3-phosphate O-acyltransferase (GPT2, SCT1)
3. Palmityl-CoA + 1-palmitoylglycerol 3-phosphate => Coenzyme A + PA(14:1(11Z)/16:1(9Z)); catalysed by oleoyl-CoA: lysophosphatidate acyltransferase (LOA1, ALE1, TGL4, SLC1, TGL5)
4. Transport: PA(14:1(11Z)/16:1(9Z)) [Mitochondrial Outer Membrane] => PA(14:1(11Z)/16:1(9Z)) [Inner Membrane]; transporter: Ups1/Mdm35p heterodimer (UPS1, MDM35)
5. Transport: PA(14:1(11Z)/16:1(9Z)) [Endoplasmic Reticulum] => PA(14:1(11Z)/16:1(9Z)) [Mitochondrial Outer Membrane]; transporter: ERMES COMPLEX (MMM1, MDM12, MDM10, MDM34)
6. Cytidine triphosphate + Hydrogen Ion + PA(14:1(11Z)/16:1(9Z)) => CDP-DG(14:1(11Z)/16:1(9Z)) + Pyrophosphate; catalysed by Phosphatidate cytidylyltransferase (CDS1, TAM41); EC 2.7.7.41
7. CDP-DG(14:1(11Z)/16:1(9Z)) + Glycerol 3-phosphate => Cytidine monophosphate + Hydrogen Ion + PGP(14:1(11Z)/16:1(9Z)); catalysed by CDP-diacylglycerol--glycerol-3-phosphate 3-phosphatidyltransferase (PGS1); EC 2.7.8.5
8. Water + PGP(14:1(11Z)/16:1(9Z)) => PG(14:1(11Z)/16:1(9Z)) + Phosphate; catalysed by Phosphatidylglycerophosphatase GEP4, mitochondrial (GEP4); EC 3.1.3.27
9. PG(14:1(11Z)/16:1(9Z)) + CDP-DG(16:1(9Z)/20:1(13Z)) => Cytidine monophosphate + CL(14:1(11Z)/16:1(9Z)/16:1(9Z)/20:1(13Z)) + Hydrogen Ion; catalysed by Cardiolipin synthase (CMP-forming) (CRD1); EC 2.7.8.41
10. CL(14:1(11Z)/16:1(9Z)/16:1(9Z)/20:1(13Z)) => CL(14:1(11Z)/16:1(9Z)/16:1(9Z)/20:1(13Z)) (the change is not specified)
11. CL(14:1(11Z)/16:1(9Z)/16:1(9Z)/20:1(13Z)) => 1-MLCL(0:0/16:0/16:0/16:0); catalysed by lipase Cldp1 (CENPK1137D_3078)
12. 1-MLCL(0:0/16:0/16:0/16:0) => 2-MLCL(16:0/16:0/16:0/0:0)
13. 2-MLCL(16:0/16:0/16:0/0:0) => 2-MLCL(16:0/16:0/16:0/0:0) (the change is not specified)
14. 2-MLCL(16:0/16:0/16:0/0:0) => CL(14:1(11Z)/16:1(9Z)/16:1(9Z)/20:1(13Z)); catalysed by transacylase Taz1p (CENPK1137D_1833)

Proteins:
Glycerol-3-phosphate O-acyltransferase 2 (GPT2, P36148); Glycerol-3-phosphate O-acyltransferase 1 (SCT1, P32784); acyl-CoA:lyso-phospholipid acyltransferase (ALE1, Q08548); Probable 1-acyl-sn-glycerol-3-phosphate acyltransferase (SLC1, P33333); Lipase 4 (TGL4, P36165); Lysophosphatidic acid:oleoyl-CoA acyltransferase 1 (LOA1, Q06508); Lipase 5 (TGL5, Q12043); CDP-diacylglycerol--glycerol-3-phosphate 3-phosphatidyltransferase (PGS1, P25578); Phosphatidate cytidylyltransferase, mitochondrial (TAM41, P53230); Phosphatidylglycerophosphatase GEP4, mitochondrial (GEP4, P38812); Protein UPS1, mitochondrial (UPS1, Q05776); Mitochondrial distribution and morphology protein 34 (MDM34, P53083); Phosphatidate cytidylyltransferase (CDS1, P38221); Mitochondrial distribution and morphology protein 35 (MDM35, O60200); Maintenance of mitochondrial morphology protein 1 (MMM1, P41800); Mitochondrial distribution and morphology protein 10 (MDM10, P18409); Mitochondrial distribution and morphology protein 12 (MDM12, Q92328); Cardiolipin synthase (CMP-forming) (CRD1, Q07560); lipase Cldp1 (CENPK1137D_3078, N1P9W4); transacylase Taz1p (CENPK1137D_1833, N1NWI7)

Metabolites:
(2E)-Hexadecenoyl-CoA; 1-MLCL(0:0/16:0/16:0/16:0); 1-palmitoylglycerol 3-phosphate; 2-MLCL(16:0/16:0/16:0/0:0); CDP-DG(14:1(11Z)/16:1(9Z)); CDP-DG(16:1(9Z)/20:1(13Z)); CL(14:1(11Z)/16:1(9Z)/16:1(9Z)/20:1(13Z)); Coenzyme A; Cytidine monophosphate; Cytidine triphosphate; Glycerol 3-phosphate; Glycerone phosphate; Hydrogen Ion; NADP; NADPH; PA(14:1(11Z)/16:1(9Z)); PG(14:1(11Z)/16:1(9Z)); PGP(14:1(11Z)/16:1(9Z)); Palmityl-CoA; Phosphate; Pyrophosphate; Water

Description:
The biosynthesis of cardiolipin (CL) begins in the endoplasmic reticulum. Glycerone phosphate interacts with an NADPH resulting in the release of NADP and glycerol 3-phosphate. Glycerol 3-phosphate reacts with glycerol-3-phosphate O-acyltransferase resulting in the release of 1-acyl-sn-glycerol 3-phosphate (lysophosphatidic acid or LysoPA). The resulting compound reacts with an acyl-CoA via lysophosphatidate acyltransferase, resulting in the release of a phosphatidic acid (PA or 1,2-diacyl-sn-glycerol 3-phosphate). Phosphatidic acid is transported to the mitochondrial outer membrane. Once in, it gets transported into the mitochondrial inner membrane. The phosphatidic acid reacts with cytidine triphosphate through a phosphatidate cytidyltransferase resulting in the release of a CDP-diacylglycerol (CDP-DG). The resulting compound reacts with a glycerol 3-phosphate through a CDP-diacylglycerol-glycerol-3-phosphate 3-phosphatidyltransferase resulting in the release of cytidine monophosphate and phosphatidylglycerophosphate (PGP). PGP reacts with phosphatidylglycerophosphatase GEP4 resulting in the release of phosphatidylglycerol (PG). PG reacts with a CDP-DG through a cardiolipin synthase resulting in the release of CL and cytidine monophosphate. Cardiolipin remodelling begins with the removal of an acyl chain to form 1-monolysocardiolipin (1-MLCL) via the lipase Cld1p. This is followed by the enzyme Taz1p transferring an acyl chain from a phospholipid (e.g. phosphatidylcholine) to reform cardiolipin.